C5-Branched dibasic acid metabolism - Sphingopyxis sp. 113P3
KEGG pathway sphp00660
Organism: Sphingopyxis sp. 113P3 (Prokaryotes > Bacteria > Alphaproteobacteria > Sphingopyxis)
Genes are placed on KEGG's reference pathway by orthology. The organism may not use every step.
Class: Metabolism > Carbohydrate metabolism

Isoleucine biosynthesis, pyruvate => 2-oxobutanoate (module M00535, partly present)
1) Pyruvate => (R)-2-Methylmalate. Reaction R07399. No gene is listed for this step.
2) (R)-2-Methylmalate <=> 2-Methylmaleate. (R)-2-Methylmalate <=> 2-Methylmaleate + H2O (R03896, EC 4.2.1.35). Catalysed by 3-isopropylmalate/(R)-2-methylmalate dehydratase large subunit: LH20_07230, LH20_13680; 3-isopropylmalate/(R)-2-methylmalate dehydratase small subunit: LH20_07235, LH20_13685.
3) 2-Methylmaleate <=> D-erythro-3-Methylmalate. 2-Methylmaleate + H2O <=> D-erythro-3-Methylmalate (R03898, EC 4.2.1.35). Catalysed by 3-isopropylmalate/(R)-2-methylmalate dehydratase large subunit: LH20_07230, LH20_13680; 3-isopropylmalate/(R)-2-methylmalate dehydratase small subunit: LH20_07235, LH20_13685.
4) D-erythro-3-Methylmalate <=> 2-Oxobutanoate. 2-Oxobutanoate + CO2 + NADH + H+ <=> D-erythro-3-Methylmalate + NAD+ (R00994, EC 1.1.1.85). Catalysed by 3-isopropylmalate dehydrogenase: LH20_12295.

Further reactions
  Pyruvate => (S)-2-Acetolactate. (S)-2-Acetolactate + CO2 <=> 2 Pyruvate (R00226, EC 2.2.1.6). Catalysed by acetolactate synthase I/II/III large subunit: LH20_07905, LH20_16290; acetolactate synthase I/III small subunit: LH20_07900.
  Itaconate <=> Itaconyl-CoA. ATP + Itaconate + CoA <=> ADP + Orthophosphate + Itaconyl-CoA (R02404, EC 6.2.1.5). Catalysed by succinyl-CoA synthetase alpha subunit: LH20_16170; succinyl-CoA synthetase beta subunit: sucC (LH20_02180).
  Itaconyl-CoA <=> Itaconate. Succinyl-CoA + Itaconate <=> Succinate + Itaconyl-CoA (R02407, EC 2.8.3.-). Catalysed by itaconate CoA-transferase: LH20_19545.
  (S)-2-Methylmalate <=> (3S)-Citramalyl-CoA. Succinyl-CoA + (S)-2-Methylmalate <=> Succinate + (3S)-Citramalyl-CoA (R03154, EC 2.8.3.22). Catalysed by itaconate CoA-transferase: LH20_19545.
